One subsystem of blankName (saracardoso/Metabolic_Models), a genome-scale metabolic model of Homo sapiens: 38 reactions and 12 genes.

1. MAR03170, EC 1.3.8.7, 1.3.8.8, 1.3.8.9, 1.3.99.-
   FAD + heneicosanoyl-CoA => (2E)-heneicosenoyl-CoA + FADH2  (mitochondria)
   Genes: ACADVL or ACADL or ACADM or ACAD9 Closed in the default model.

2. MAR03171, EC 4.2.1.17
   (2E)-heneicosenoyl-CoA + H2O => 3-hydroxyheneicosanoyl-CoA  (mitochondria)
   Genes: HADHA and EHHADH and ECHS1 Closed in the default model.

3. MAR03172, EC 1.1.1.35, 1.1.1.211
   3-hydroxyheneicosanoyl-CoA + NAD+ => 3-oxoheneicosanoyl-CoA + H+ + NADH  (mitochondria)
   Genes: HSD17B10 and HADHA and HADH Closed in the default model.

4. MAR03173, EC 2.3.1.16, 1.1.1.211
   3-oxoheneicosanoyl-CoA + CoA => acetyl-CoA + nonadecanoyl-CoA  (mitochondria)
   Genes: HADHA and HADHB and ACAA2 Closed in the default model.

5. MAR03174, EC 1.3.8.7, 1.3.8.8, 1.3.8.9, 1.3.99.-
   FAD + nonadecanoyl-CoA => (2E)-nonadecenoyl-CoA + FADH2  (mitochondria)
   Genes: ACADVL or ACADL or ACADM or ACAD9 Closed in the default model.

6. MAR03175, EC 4.2.1.17
   (2E)-nonadecenoyl-CoA + H2O => 3-hydroxynonadecanoyl-CoA  (mitochondria)
   Genes: HADHA and EHHADH and ECHS1 Closed in the default model.

7. MAR03176, EC 1.1.1.35, 1.1.1.211
   3-hydroxynonadecanoyl-CoA + NAD+ => 3-oxononadecanoyl-CoA + H+ + NADH  (mitochondria)
   Genes: HSD17B10 and HADHA and HADH Closed in the default model.

8. MAR03177, EC 2.3.1.16, 1.1.1.211
   3-oxononadecanoyl-CoA + CoA => acetyl-CoA + heptadecanoyl-CoA  (mitochondria)
   Genes: HADHA and HADHB and ACAA2 Closed in the default model.

9. MAR03178, EC 1.3.8.7, 1.3.8.8, 1.3.8.9, 1.3.99.-
   FAD + heptadecanoyl-CoA => (2E)-heptadecenoyl-CoA + FADH2  (mitochondria)
   Genes: ACADVL or ACADL or ACADM or ACAD9 Closed in the default model.

10. MAR03179, EC 4.2.1.17
   (2E)-heptadecenoyl-CoA + H2O => 3-hydroxyheptadecanoyl-CoA  (mitochondria)
   Genes: HADHA and EHHADH and ECHS1 Closed in the default model.

11. MAR03180, EC 1.1.1.35, 1.1.1.211
   3-hydroxyheptadecanoyl-CoA + NAD+ => 3-oxoheptadecanoyl-CoA + H+ + NADH  (mitochondria)
   Genes: HSD17B10 and HADHA and HADH Closed in the default model.

12. MAR03181, EC 2.3.1.16, 1.1.1.211
   3-oxoheptadecanoyl-CoA + CoA => acetyl-CoA + pentadecanoyl-CoA  (mitochondria)
   Genes: HADHA and HADHB and ACAA2 Closed in the default model.

13. MAR03182, EC 1.3.8.7, 1.3.8.8, 1.3.8.9, 1.3.99.-
   FAD + pentadecanoyl-CoA => (2E)-pentadecenoyl-CoA + FADH2  (mitochondria)
   Genes: ACADVL or ACADL or ACADM or ACAD9 Closed in the default model.

14. MAR03183, EC 4.2.1.17
   (2E)-pentadecenoyl-CoA + H2O => 3-hydroxypentadecanoyl-CoA  (mitochondria)
   Genes: HADHA and EHHADH and ECHS1 Closed in the default model.

15. MAR03184, EC 1.1.1.35, 1.1.1.211
   3-hydroxypentadecanoyl-CoA + NAD+ => 3-oxopentadecanoyl-CoA + H+ + NADH  (mitochondria)
   Genes: HSD17B10 and HADHA and HADH Closed in the default model.

16. MAR03185, EC 2.3.1.16, 1.1.1.211
   3-oxopentadecanoyl-CoA + CoA => acetyl-CoA + tridecanoyl-CoA  (mitochondria)
   Genes: HADHA and HADHB and ACAA2 Closed in the default model.

17. MAR03186, EC 1.3.8.7, 1.3.8.8, 1.3.8.9, 1.3.99.-
   FAD + tridecanoyl-CoA => (2E)-tridecenoyl-CoA + FADH2  (mitochondria)
   Genes: ACADVL or ACADL or ACADM or ACAD9 Closed in the default model.

18. MAR03187, EC 4.2.1.17
   (2E)-tridecenoyl-CoA + H2O => 3-hydroxytridecanoyl-CoA  (mitochondria)
   Genes: HADHA and EHHADH and ECHS1 Closed in the default model.

19. MAR03188, EC 1.1.1.35, 1.1.1.211
   3-hydroxytridecanoyl-CoA + NAD+ => 3-oxotridecanoyl-CoA + H+ + NADH  (mitochondria)
   Genes: HSD17B10 and HADHA and HADH Closed in the default model.

20. MAR03189, EC 2.3.1.16, 1.1.1.211
   3-oxotridecanoyl-CoA + CoA => acetyl-CoA + undecanoyl-CoA  (mitochondria)
   Genes: HADHA and HADHB and ACAA2 Closed in the default model.

21. MAR03190, EC 1.3.8.7, 1.3.99.-
   FAD + undecanoyl-CoA => (2E)-undecenoyl-CoA + FADH2  (mitochondria)
   Genes: ACADM or ACAD9 Closed in the default model.

22. MAR03191, EC 4.2.1.17
   (2E)-undecenoyl-CoA + H2O => 3-hydroxyundecanoyl-CoA  (mitochondria)
   Genes: HADHA and EHHADH and ECHS1 Closed in the default model.

23. MAR03192, EC 1.1.1.35, 1.1.1.211
   3-hydroxyundecanoyl-CoA + NAD+ => 3-oxoundecanoyl-CoA + H+ + NADH  (mitochondria)
   Genes: HSD17B10 and HADHA and HADH Closed in the default model.

24. MAR03193, EC 2.3.1.16, 1.1.1.211
   3-oxoundecanoyl-CoA + CoA => acetyl-CoA + nonanoyl-CoA  (mitochondria)
   Genes: HADHA and HADHB and ACAA2 Closed in the default model.

25. MAR03194, EC 1.3.8.7, 1.3.99.-
   FAD + nonanoyl-CoA => (2E)-nonenoyl-CoA + FADH2  (mitochondria)
   Genes: ACADM or ACAD9 Closed in the default model.

26. MAR03195, EC 4.2.1.17
   (2E)-nonenoyl-CoA + H2O => 3-hydroxynonanoyl-CoA  (mitochondria)
   Genes: HADHA and EHHADH and ECHS1 Closed in the default model.

27. MAR03196, EC 1.1.1.35, 1.1.1.211
   3-hydroxynonanoyl-CoA + NAD+ => 3-oxononanoyl-CoA + H+ + NADH  (mitochondria)
   Genes: HSD17B10 and HADHA and HADH Closed in the default model.

28. MAR03197, EC 2.3.1.16, 1.1.1.211
   3-oxononanoyl-CoA + CoA => acetyl-CoA + heptanoyl-CoA  (mitochondria)
   Genes: HADHA and HADHB and ACAA2 Closed in the default model.

29. MAR03198, EC 1.3.8.7, 1.3.99.-
   FAD + heptanoyl-CoA => (2E)-heptenoyl-CoA + FADH2  (mitochondria)
   Genes: ACADM or ACAD9

30. MAR03199, EC 4.2.1.17
   (2E)-heptenoyl-CoA + H2O => 3-hydroxyheptanoyl-CoA  (mitochondria)
   Genes: HADHA and EHHADH and ECHS1

31. MAR03200, EC 1.1.1.35, 1.1.1.211
   3-hydroxyheptanoyl-CoA + NAD+ => 3-oxoheptanoyl-CoA + H+ + NADH  (mitochondria)
   Genes: HSD17B10 and HADHA and HADH

32. MAR03201, EC 2.3.1.16, 1.1.1.211
   3-oxoheptanoyl-CoA + CoA => acetyl-CoA + pentanoyl-CoA  (mitochondria)
   Genes: HADHA and HADHB and ACAA2

33. MAR03202, EC 1.3.8.5
   FAD + pentanoyl-CoA => (2E)-pentenoyl-CoA + FADH2  (mitochondria)
   Genes: ACADSB Closed in the default model.

34. MAR03203, EC 4.2.1.17
   (2E)-pentenoyl-CoA + H2O => 3-hydroxypentanoyl-CoA  (mitochondria)
   Genes: HADHA and EHHADH and ECHS1 Closed in the default model.

35. MAR03204, EC 1.1.1.35, 1.1.1.211
   3-hydroxypentanoyl-CoA + NAD+ => 3-oxopentanoyl-CoA + H+ + NADH  (mitochondria)
   Genes: HSD17B10 and HADHA and HADH Closed in the default model.

36. MAR03205, EC 2.3.1.16, 1.1.1.211
   3-oxopentanoyl-CoA + CoA => acetyl-CoA + propanoyl-CoA  (mitochondria)
   Genes: HADHA and HADHB and ACAA2 Closed in the default model.

37. MAR03396
   (10Z)-heptadecenoyl-CoA + 7 CoA + 6 FAD + 7 H2O + 7 NAD+ => 7 acetyl-CoA + 6 FADH2 + 7 H+ + 7 NADH + propanoyl-CoA  (mitochondria) Closed in the default model.

38. MAR03397
   9-heptadecenoyl-CoA + 7 CoA + 6 FAD + 7 H2O + 7 NAD+ => 7 acetyl-CoA + 6 FADH2 + 7 H+ + 7 NADH + propanoyl-CoA  (mitochondria) Closed in the default model.

Genes: ACADVL, ACADL, ACADM, ACAD9, HADHA, EHHADH, ECHS1, HSD17B10, HADH, HADHB, ACAA2, ACADSB

Subsystem: Beta oxidation of odd-chain fatty acids (mitochondrial)